Path2Models BMID000000141396: Glycerophospholipid metabolism
Organism: Liberibacter asiaticus (strain psy62)
10 reactions and 9 genes.
The model assigns no subsystems; reactions are grouped by the KEGG pathway of their KEGG reaction, so a group may be only a fragment of its pathway. Arrows are two-way because the pipeline did not curate directions.

- H(+) + CMP + 3-sn-phosphatidyl-L-serine ⇌ a CDP-diacylglycerol + L-serine in the intracellular. CDP-diacylglycerol:L-serine 3-phosphatidyltransferase (EC 2.7.8.8), encoded by CLIBASIA_02325.
- H(+) + a 1,2-diacyl-sn-glycero-3-phosphocholine + CMP ⇌ a CDP-diacylglycerol + choline in the intracellular. CDP-diacylglycerol:choline O-phosphatidyltransferase (EC 2.7.8.24), encoded by CLIBASIA_03680.
- H(+) + diphosphate(3-) + a CDP-diacylglycerol ⇌ H(+) + a 1,2-diacylglycerol-3-phosphate + CTP(3-) in the intracellular. CTP:phosphatidate cytidyltransferase (EC 2.7.7.41), encoded by CLIBASIA_03325.
- a 1,2-diacylglycerol-3-phosphate + CoA ⇌ 1-acyl-sn-glycerol 3-phosphate + acyl-CoA in the intracellular. acyl-CoA:1-acyl-sn-glycerol-3-phosphate 2-O-acyltransferase (EC 2.3.1.51), encoded by CLIBASIA_02335.
- CoA + 1-acyl-sn-glycerol 3-phosphate ⇌ acyl-CoA + sn-glycerol 3-phosphate(2-) in the intracellular. acyl-CoA:sn-glycerol-3-phosphate 1-O-acyltransferase (EC 2.3.1.15), encoded by CLIBASIA_00935 or CLIBASIA_01925.
- H(+) + NADH(2-) + glycerone phosphate ⇌ sn-glycerol 3-phosphate(2-) + NAD(+) in the intracellular. sn-Glycerol-3-phosphate:NAD+ 2-oxidoreductase (EC 1.1.1.261, 1.1.1.8, 1.1.1.94), encoded by CLIBASIA_04705.
- H(+) + NADPH + glycerone phosphate ⇌ NADP(+) + sn-glycerol 3-phosphate(2-) in the intracellular. sn-Glycerol-3-phosphate:NADP+ 2-oxidoreductase (EC 1.1.1.261, 1.1.1.94), encoded by CLIBASIA_04705.
- H(+) + CMP + 3-(3-sn-phosphatidyl)-sn-glycerol 1-phosphate ⇌ a CDP-diacylglycerol + sn-glycerol 3-phosphate(2-) in the intracellular. CDP-diacylglycerol:sn-glycerol-3-phosphate 3-phosphatidyltransferase (EC 2.7.8.5), encoded by CLIBASIA_02435.
- ethanolamine + 3-sn-phosphatidyl-L-serine ⇌ sn-glycero-3-phosphoethanolamine zwitterion + L-serine in the intracellular. L-1-phosphatidylethanolamine:L-serine phosphatidyltransferase (EC 2.7.8.29), encoded by CLIBASIA_02320.
- H(+) + 3-sn-phosphatidyl-L-serine ⇌ CO(2) + sn-glycero-3-phosphoethanolamine zwitterion in the intracellular. Phsophatidyl-L-serine carboxy-lyase (EC 4.1.1.65), encoded by CLIBASIA_02320.

Genes: CLIBASIA_02325, CLIBASIA_02335, CLIBASIA_00935, CLIBASIA_01925, CLIBASIA_03680, CLIBASIA_04705, CLIBASIA_03325, CLIBASIA_02320, CLIBASIA_02435